Bacillus cereus AH187 (F4810/72) (Tharos-ux/miscoto_tp): Vitamin B12 metabolism
Organism: Bacillus cereus AH187
11 reactions and 8 genes.

1. Cobinamide adenyltransferase (CBIAT), EC 2.5.1.17
   H+ + ATP + Cobinamide ⇌ triphosphate(5-) + Adenosyl cobinamide  (cytosol)
   Genes: 6666666.58844.peg.1832

2. Adenosyl cobinamide kinase (ADOCBIK), EC 2.7.1.156
   ATP + Adenosyl cobinamide → H+ + Adenosyl cobinamide phosphate + ADP  (cytosol)

3. Adenosyl cobinamide phosphate guanyltransferase (ACBIPGT), EC 2.7.1.156
   H+ + Adenosyl cobinamide phosphate + GTP → Diphosphate + Adenosine-GDP-cobinamide  (cytosol)

4. Adenosylcobalamin 5-phosphate synthase (ADOCBLS), EC 3.1.3.73
   Adenosine-GDP-cobinamide + N1-(alpha-D-ribosyl)-5,6-dimethylbenzimidazole → H+ + Adenosylcobalamin + GMP  (cytosol)

5. cob(I)alamin adenosyltransferase (CBLAT), EC 2.5.1.17
   H+ + ATP + Cob(I)alamin ⇌ triphosphate(5-) + Adenosylcobalamin  (cytosol)
   Genes: 6666666.58844.peg.1832

6. Oxygen Independent coproporphyrinogen-III oxidase (CPPPGO2), EC 1.3.99.22
   2 S-Adenosyl-L-methionine + Coproporphyrinogen III → 2 CO2 + 2 5-Deoxyadenosine + 2 L-methionine + Protoporphyrinogen IX  (cytosol)
   Genes: 6666666.58844.peg.1247

7. cob(I)yrinic acid a,c-diamide adenosyltransferase (CYRDAAT), EC 2.5.1.17
   H+ + ATP + Cob(I)yrinate a,c diamide → triphosphate(5-) + Adenosyl cobyrinate diamide  (cytosol)
   Genes: 6666666.58844.peg.1832

8. alpha-ribazole 5-phosphate phosphatase (RZ5PP), EC 3.1.3.-
   H2O + N1-(5-Phospho-alpha-D-ribosyl)-5,6-dimethylbenzimidazole → phosphate + N1-(alpha-D-ribosyl)-5,6-dimethylbenzimidazole  (cytosol)

9. uroporphyrinogen methyltransferase (UPP3MT), EC 2.1.1.107
   2 S-Adenosyl-L-methionine + Uroporphyrinogen III → H+ + 2 S-Adenosyl-L-homocysteine + dihydrosirohydrochlorin  (cytosol)
   Genes: 6666666.58844.peg.2472 or 6666666.58844.peg.1781

10. sirohydrochlorin dehydrogenase (NAD) (SHCHD2), EC 1.3.1.76, 2.1.1.107
   NAD+ + dihydrosirohydrochlorin → NADH + H+ + sirohydrochlorin  (cytosol)
   Genes: 6666666.58844.peg.2472 or 6666666.58844.peg.1781 or 6666666.58844.peg.2470 or 6666666.58844.peg.1783

11. sirohydrochlorin ferrochelatase (SHCHF), EC 2.1.1.107, 1.3.1.76, 4.99.1.4
   Fe2+ + sirohydrochlorin → 3 H+ + Siroheme  (cytosol)
   Genes: 6666666.58844.peg.1782 or 6666666.58844.peg.2471